One subsystem of Path2Models BMID000000141801, a genome-scale metabolic model of Bordetella avium (strain 197N): 23 reactions and 47 genes.
The model assigns no subsystems; reactions are grouped by the KEGG pathway of their KEGG reaction, so a group may be only a fragment of its pathway. Arrows are two-way because the pipeline did not curate directions.

- H(+) + 2 pyruvate <-> CO(2) + 2-acetyllactate in the intracellular. pyruvate:pyruvate acetaldehydetransferase (decarboxylating) (EC 2.2.1.6, 4.1.3.18), encoded by BAV0899 or BAV0902 or BAV0961 or BAV1880 or BAV2672 or BAV2673 or BAV3387 or MetaCyc_GCKI_923_MONOMER or MetaCyc_GCKI_985_MONOMER or MetaCyc_GCKI_1908_MONOMER or MetaCyc_GCKI_2732_MONOMER or MetaCyc_GCKI_2733_MONOMER or MetaCyc_GCKI_3466_MONOMER.
- H(+) + 2-acetyllactate + NADPH <-> NADP(+) + 2,3-dihydroxy-3-methylbutanoate in the intracellular. 2,3-Dihydroxy-3-methylbutanoate:NADP+ oxidoreductase (isomerizing) (EC 1.1.1.86), encoded by BAV2671 or MetaCyc_GCKI_2731_MONOMER.
- 2,3-dihydroxy-3-methylbutanoate <-> H2O + 3-methyl-2-oxobutanoate in the intracellular. 2,3-Dihydroxy-3-methylbutanoate hydro-lyase (EC 4.2.1.9), encoded by BAV0317 or BAV3241 or MetaCyc_GCKI_3317_MONOMER or MetaCyc_GCKI_323_MONOMER.
- 3-methyl-2-oxobutanoate + L-glutamate <-> L-valine zwitterion + 2-oxoglutarate in the intracellular. L-Valine:2-oxoglutarate aminotransferase (EC 2.6.1.42, 2.6.1.6), encoded by BAV0746 or BAV1085 or MetaCyc_GCKI_758_MONOMER or MetaCyc_GCKI_1107_MONOMER.
- (6R)-5,10-methylenetetrahydrofolate + H2O + 3-methyl-2-oxobutanoate <-> (6S)-5,6,7,8-tetrahydrofolate + 2-dehydropantoate in the intracellular. 5,10-Methylenetetrahydrofolate:3-methyl-2-oxobutanoate hydroxymethyltransferase (EC 2.1.2.11), no gene assigned.
- H(+) + NADPH + 2-dehydropantoate <-> NADP(+) + (R)-pantoate in the intracellular. (R)-Pantoate:NADP+ 2-oxidoreductase (EC 1.1.1.169), encoded by BAV0218 or BAV3394 or MetaCyc_GCKI_222_MONOMER or MetaCyc_GCKI_3474_MONOMER.
- H(+) + uracil + NADPH <-> NADP(+) + 5,6-dihydrouracil in the intracellular. 5,6-Dihydrouracil:NADP+ oxidoreductase (EC 1.3.1.1, 1.3.1.2), no gene assigned.
- H2O + 5,6-dihydrouracil <-> H(+) + N-carbamoyl-beta-alaninate in the intracellular. 5,6-Dihydrouracil amidohydrolase (EC 3.5.2.2), encoded by BAV0626 or BAV0676 or MetaCyc_GCKI_637_MONOMER or MetaCyc_GCKI_688_MONOMER.
- 2 H(+) + H2O + N-carbamoyl-beta-alaninate <-> CO(2) + beta-alanine zwitterion + NH4(+) in the intracellular. N-Carbamoyl-beta-alanine amidohydrolase (EC 3.5.1.6), no gene assigned.
- H(+) + diphosphate(3-) + AMP + (R)-pantothenate <-> beta-alanine zwitterion + ATP + (R)-pantoate in the intracellular. (R)-Pantoate:beta-alanine ligase (AMP-forming) (EC 6.3.2.1), encoded by BAV3048 or MetaCyc_GCKI_3122_MONOMER.
- H(+) + L-aspartate(1-) <-> CO(2) + beta-alanine zwitterion in the intracellular. L-aspartate 1-carboxy-lyase (beta-alanine-forming) (EC 4.1.1.11, 4.1.1.15), encoded by BAV2797 or BAV2368 or MetaCyc_GCKI_2412_MONOMER.
- H2O + (R)-pantothenate <-> beta-alanine zwitterion + (R)-pantoate in the intracellular. Pantothenate amidohydrolase (EC 3.5.1.22), encoded by BAV3048.
- H(+) + N-[(R)-4-phosphonatopantothenoyl]-L-cysteinate <-> CO(2) + D-pantetheine 4'-phosphate in the intracellular. N-[(R)-4'-Phosphopantothenoyl]-L-cysteine carboxy-lyase (EC 4.1.1.36), encoded by BAV1409 or MetaCyc_GCKI_1433_MONOMER.
- H(+) + D-pantetheine 4'-phosphate + ADP <-> pantetheine + ATP in the intracellular. ATP:pantothenate 4'-phosphotransferase (EC 2.7.1.33, 2.7.1.34), encoded by BAV0128.
- H(+) + ATP + D-pantetheine 4'-phosphate <-> diphosphate(3-) + 3'-dephospho-CoA(2-) in the intracellular. ATP:pantetheine-4'-phosphate adenylyltransferase (EC 2.7.7.3), encoded by BAV0563 or MetaCyc_GCKI_574_MONOMER.
- H(+) + CoA + ADP <-> ATP + 3'-dephospho-CoA(2-) in the intracellular. ATP:dephospho-CoA 3'-phosphotransferase (EC 2.7.1.24), encoded by BAV3045 or MetaCyc_GCKI_3119_MONOMER.
- H2O + 3'-dephospho-CoA(2-) <-> 2 H(+) + AMP + D-pantetheine 4'-phosphate in the intracellular. Dephospho-CoA nucleotidohydrolase (EC 3.6.1.9), encoded by BAV0563.
- H2O + holo-[acyl-carrier protein] <-> apo-[acyl-carrier protein] + D-pantetheine 4'-phosphate in the intracellular. [Acyl-carrier-protein] 4'-pantetheine-phosphohydrolase (EC 3.1.4.14), encoded by MetaCyc_GCKI_2976_MONOMER.
- CoA + apo-[acyl-carrier protein] <-> adenosine 3',5'-bisphosphate + holo-[acyl-carrier protein] in the intracellular. CoA:apo-[acyl-carrier-protein] pantetheinephosphotransferase (EC 2.7.8.-, 2.7.8.7), encoded by BAV2458 or MetaCyc_GCKI_2505_MONOMER.
- H(+) + diphosphate(3-) + AMP + N-[(R)-4-phosphonatopantothenoyl]-L-cysteinate <-> ATP + (R)-4'-phosphopantothenate + L-cysteine zwitterion in the intracellular. (R)-4'-Phosphopantothenate:L-cysteine ligase (EC 6.3.2.5), encoded by BAV1409.
- (R)-4'-phosphopantothenate + L-cysteine zwitterion + CTP(3-) <-> H(+) + diphosphate(3-) + CMP + N-[(R)-4-phosphonatopantothenoyl]-L-cysteinate in the intracellular. (R)-4'-Phosphopantothenate:L-cysteine ligase (EC 6.3.2.5), encoded by BAV1409 or MetaCyc_GCKI_1433_MONOMER.
- H(+) + N-[(R)-4-phosphonatopantothenoyl]-L-cysteinate + ADP <-> ATP + N-[(R)-pantothenoyl]-L-cysteinate in the intracellular. ATP:pantothenate 4'-phosphotransferase (EC 2.7.1.33), encoded by BAV0128.
- H(+) + (R)-4'-phosphopantothenate + ADP <-> ATP + (R)-pantothenate in the intracellular. ATP:pantothenate 4'-phosphotransferase (EC 2.7.1.33), encoded by BAV0128 or MetaCyc_GCKI_132_MONOMER.

Subsystem: Pantothenate and CoA biosynthesis